Terpenoid backbone biosynthesis in Escherichia coli DEC6E
Subsystem of AGORA2 Escherichia coli DEC6E, a genome-scale metabolic model of Escherichia coli DEC6E, version 2.01. It holds 17 reactions and 14 genes.

reaction | equation | compartment | EC | gene rule | PMID
1-deoxy-D-xylulose 5-phosphate synthase | Glyceraldehyde 3-phosphate + H+ + Pyruvate -> CO2 + 1-deoxy-D-xylulose 5-phosphate | cytosol | 4.1.3.37 | 868164.3.382.peg | -
1-deoxy-D-xylulose reductoisomerase, reversible | 1-deoxy-D-xylulose 5-phosphate + H+ + NADPH <-> 2-C-methyl-D-erythritol 4-phosphate + NADP+ | cytosol | 1.1.1.267 | BB92_RS22190 or WP_000811923.1 | -
2-C-methyl-D-erythritol 4-phosphate cytidylyltransferase | 2-C-methyl-D-erythritol 4-phosphate + CTP + H+ -> 4-(cytidine 5-diphospho)-2-C-methyl-D-erythritol + Diphosphate | cytosol | 2.7.7.60 | BB92_RS08955 or WP_000246138.1 | -
4-(cytidine 5-diphospho)-2-C-methyl-D-erythritol kinase | 4-(cytidine 5-diphospho)-2-C-methyl-D-erythritol + ATP -> 2-phospho-4-(cytidine 5-diphospho)-2-C-methyl-D-erythritol + ADP + H+ | cytosol | 2.7.1.148 | BB92_RS16750 | -
2-C-methyl-D-erythritol 2,4-cyclodiphosphate synthase | 2-phospho-4-(cytidine 5-diphospho)-2-C-methyl-D-erythritol -> 2-C-methyl-D-erythritol 2,4-cyclodiphosphate + CMP | cytosol | 4.6.1.12 | BB92_RS08960 or WP_001219242.1 | -
2C-methyl-D-erythritol 2,4 cyclodiphosphate dehydratase | 2-C-methyl-D-erythritol 2,4-cyclodiphosphate + NADH -> 1-hydroxy-2-methyl-2-(E)-butenyl 4-diphosphate + H2O + NAD+ | cytosol | 1.17.7.1 | BB92_RS09835 | -
1-hydroxy-2-methyl-2-(E)-butenyl 4-diphosphate reductase (dmpp) | 1-hydroxy-2-methyl-2-(E)-butenyl 4-diphosphate + H+ + NADH -> Dimethylallyl diphosphate + H2O + NAD+ | cytosol | 1.17.1.2 | - | -
Dimethylallyl-diphosphate:aspulvinone-E dimethylallyltransferase | Aspulvinone E + 2 Dimethylallyl diphosphate <-> Aspulvinone H + 2 Diphosphate | cytosol | - | BB92_RS02190 | -
dimethylallyl-diphosphate:leachianone-G 2-dimethylallyltransferase | Dimethylallyl diphosphate + Leachianone G <-> Diphosphate + Sophoraflavanone G | cytosol | - | BB92_RS01525 | -
dimethylallyl-diphosphate:naringenin 8-dimethylallyltransferase | Dimethylallyl diphosphate + Naringenin <-> Flavaprenin + Diphosphate | cytosol | - | BB92_RS02770 | -
geranylgeranyltranstransferase | 2-trans,6-trans,10-trans-geranylgeranyl diphosphate(3-) + Isopentenyl diphosphate -> all-trans-Pentaprenyl diphosphate + Diphosphate | cytosol | 2.5.1.81 | BB92_RS06645 | -
trans-pentaprenyltranstransferase | Isopentenyl diphosphate + all-trans-Pentaprenyl diphosphate -> all-trans-Hexaprenyl diphosphate + Diphosphate | cytosol | 2.5.1.90 | BB92_RS06645 | -
trans-hexaprenyltranstransferase | all-trans-Hexaprenyl diphosphate + Isopentenyl diphosphate -> all-trans-Heptaprenyl diphosphate + Diphosphate | cytosol | 2.5.1.30 | BB92_RS06645 | -
all-trans-Heptaprenyltransferase | all-trans-Heptaprenyl diphosphate + Isopentenyl diphosphate -> all-trans-Octaprenyl diphosphate + Diphosphate | cytosol | 2.5.1.90 | BB92_RS06645 | -
S-prenyl-L-cysteine:oxygen oxidoreductase | H2O + O2 + Prenyl-L-cysteine -> L-cysteine + Hydrogen peroxide + Prenal | cytosol | - | WP_001295196.1 | -
prenyl transferase | Farnesyl diphosphate + 4 Isopentenyl diphosphate -> all-trans-Heptaprenyl diphosphate + 4 Diphosphate | cytosol | 2.5.1.30 | - | -
solanesyl-diphosphate:4-hydroxybenzoate nonaprenyltransferase | 4-hydroxybenzoate + all-trans-Nonaprenyl diphosphate; solanesyl diphosphate <-> Nonaprenyl-4-hydroxybenzoate + Diphosphate | cytosol | - | BB92_RS02190 | -

Genes: BB92_RS16750, BB92_RS02190, BB92_RS22190, WP_000811923.1, 868164.3.382.peg, BB92_RS06645, BB92_RS01525, BB92_RS09835, BB92_RS08960, WP_001219242.1, BB92_RS08955, WP_000246138.1, BB92_RS02770, WP_001295196.1